1807752.0 (lanl/friendlyNets): Glycolysis / Gluconeogenesis
Organism: Bacteroidales bacterium H4
14 reactions and 26 genes.
The model file names no subsystems; reactions are grouped by the subsystem or pathway that their identifiers have in BiGG, VMH, KEGG or MetaCyc, so a group may be only a fragment of its pathway.

- Oxaloacetate + ATP => CO2 + Phosphoenolpyruvate + ADP in the cytosol. ATP:oxaloacetate carboxy-lyase (transphosphorylating;phosphoenolpyruvate-forming) (EC 4.1.1.49), encoded by MDA3822861.1.
- 2-Phospho-D-glycerate <=> H2O + Phosphoenolpyruvate in the cytosol. 2-phospho-D-glycerate hydro-lyase (phosphoenolpyruvate-forming) (EC 4.2.1.11), encoded by MDA3821016.1.
- Oxaloacetate + GTP => CO2 + GDP + Phosphoenolpyruvate in the cytosol. GTP:oxaloacetate carboxy-lyase (adding GTP;phosphoenolpyruvate-forming) (EC 4.1.1.32), encoded by MDA3821823.1.
- NAD + L-Lactate <=> NADH + Pyruvate + H+ in the cytosol. (S)-Lactate:NAD+ oxidoreductase (EC 1.1.1.27), encoded by MDA3822719.1.
- ATP + Pyruvate => ADP + Phosphoenolpyruvate + H+ in the cytosol. ATP:pyruvate 2-O-phosphotransferase (EC 2.7.1.40), encoded by MDA3821695.1.
- Pyruvate + TPP + H+ => 2-Hydroxyethyl-ThPP + CO2 in the cytosol. pyruvate:thiamin diphosphate acetaldehydetransferase (decarboxylating) (EC 1.2.4.1, 2.2.1.6, 4.1.1.1), encoded by MDA3824012.1 and (MDA3821849.1 or MDA3821356.1 or MDA3824011.1).
- CoA + Pyruvate + 2 Oxidizedferredoxin => CO2 + Acetyl-CoA + H+ + 2 Reducedferredoxin in the cytosol. pyruvate:ferredoxin 2-oxidoreductase (CoA-acetylating) (EC 1.2.7.-, 1.2.7.1), encoded by MDA3822326.1 or MDA3822328.1 or MDA3822325.1.
- 2-Phospho-D-glycerate <=> 3-Phosphoglycerate in the cytosol. 2-Phospho-D-glycerate 2,3-phosphomutase (EC 5.4.2.1, 5.4.2.11, 5.4.2.12), encoded by MDA3821491.1 or MDA3824223.1.
- 3-Phosphoglycerate + ATP <=> 1,3-Bisphospho-D-glycerate + ADP in the cytosol. ATP:3-phospho-D-glycerate 1-phosphotransferase (EC 2.7.2.3), encoded by MDA3822579.1.
- Ethanol + NAD <=> NADH + H+ + Acetaldehyde in the cytosol. Ethanol:NAD+ oxidoreductase (EC 1.1.1.1, 1.1.1.71), encoded by MDA3821302.1 or MDA3823332.1 or MDA3821900.1 or MDA3824282.1.
- H2O + NAD + Acetaldehyde => NADH + Acetate + 2 H+ in the cytosol. Acetaldehyde:NAD+ oxidoreductase (EC 1.2.1.3, 1.2.1.5), encoded by MDA3824290.1.
- Acetate + ATP + CoA => ADP + Phosphate + Acetyl-CoA in the cytosol. Acetate:CoA ligase (ADP-forming) (EC 6.2.1.13), encoded by MDA3823633.1 or MDA3822286.1.
- H2O + NADP + Acetaldehyde <=> NADPH + Acetate + 2 H+ in the cytosol. Acetaldehyde:NADP+ oxidoreductase (EC 1.2.1.3, 1.2.1.4, 1.2.1.5), encoded by MDA3821123.1.
- D-Glucose <=> beta-D-Glucose in the cytosol. D-glucose 1-epimerase (EC 5.1.3.3), encoded by MDA3821354.1 or MDA3821352.1 or MDA3823710.1.

Genes: MDA3822861.1, MDA3823633.1, MDA3822286.1, MDA3821695.1, MDA3824290.1, MDA3821823.1, MDA3822719.1, MDA3822579.1, MDA3821491.1, MDA3824223.1, MDA3821302.1, MDA3823332.1, MDA3821900.1, MDA3824282.1, MDA3824012.1, MDA3821849.1, MDA3821356.1, MDA3824011.1, MDA3821016.1, MDA3821123.1, MDA3821354.1, MDA3821352.1, MDA3823710.1, MDA3822326.1, MDA3822328.1, MDA3822325.1